One subsystem of 1703345.0 (lanl/friendlyNets), a genome-scale metabolic model of Niastella vici: 5 reactions and 3 genes.
The model file names no subsystems; reactions are grouped by the subsystem or pathway that their identifiers have in BiGG, VMH, KEGG or MetaCyc, so a group may be only a fragment of its pathway.

1. 3-Hydroxy-L-kynurenine hydrolase, EC 3.7.1.3
   3-Hydroxy-L-kynurenine + H2O → L-Alanine + 3-Hydroxyanthranilate + H+  (cytosol)
   Genes: WP_081145969.1

2. L-Kynurenine hydrolase, EC 3.7.1.3
   L-Kynurenine + H2O ⇌ L-Alanine + H+ + Anthranilate  (cytosol)
   Genes: WP_081145969.1

3. Indole-3-acetamide amidohydrolase, EC 3.5.1.4
   Indole-3-acetamide + H2O → Indoleacetate + NH3  (cytosol)
   Genes: WP_173820240.1

4. L-tryptophan:oxygen 2,3-oxidoreductase (decyclizing), EC 1.13.11.11, 1.13.11.52
   O2 + L-Tryptophan → N-Formylkynurenine  (cytosol)
   Genes: WP_081144500.1

5. rxn02989
   2-Amino-3-carboxymuconate semialdehyde → H2O + Quinolinate  (cytosol)

Subsystem: Tryptophan metabolism